Organism: Homo sapiens
Category: Metabolic

Summary:
A triglyceride (TG, triacylglycerol, TAG, or triacylglyceride) is an ester derived from glycerol and three fatty acids. Triglycerides are the main constituents of body fat in humans and other animals, as well as vegetable fat. They are also present in the blood to enable the bidirectional transference of adipose fat and blood glucose from the liver, and are a major component of human skin oils. (Wikipedia) De novo biosynthesis of triglycerides is also known as the phosphatidic acid pathway, and it is mainly associated with the liver and adipose tissue. All membrane-localized enzymes are coloured dark green in the image. First, dihydroxyacetone phosphate (or glycerone phosphate) from glycolysis is used by the cytosolic enzyme glycerol-3-phosphate dehydrogenase [NAD(+)] to synthesize sn-glycerol 3-phosphate. Second, the mitochondrial outer membrane enzyme glycerol-3-phosphate acyltransferase esterifies an acyl-group to the sn-1 position of sn-glycerol 3-phosphate to form 1-acyl-sn-glycerol 3-phosphate (lysophosphatidic acid or LPA). The next three steps are localized to the endoplasmic reticulum membrane. The enzyme 1-acyl-sn-glycerol-3-phosphate acyltransferase converts LPA into phosphatidic acid (1,2-diacyl-sn-glycerol 3-phosphate) by esterifying an acyl-group to the sn-2 position of the glycerol backbone. Next, magnesium-dependent phosphatidate phosphatase catalyzes the conversion of phosphatidic acid into diacylglycerol. Last, the enzyme diacylglycerol O-acyltransferase synthesizes triacylglycerol from diacylglycerol and a fatty acyl-CoA.

Reactions and transport:
1. NADH + Dihydroxyacetone phosphate + Hydrogen Ion => NAD + Glycerol 3-phosphate; catalyst: Glycerol-3-phosphate dehydrogenase [NAD(+)], cytoplasmic (GPD1)
2. Heneicosanoyl-CoA + Glycerol 3-phosphate => Coenzyme A + LPA(21:0/0:0); catalyst: Glycerol-3-phosphate acyltransferase 1, mitochondrial (GPAM)
3. Isotetracosanoyl-CoA + LPA(21:0/0:0) => Coenzyme A + PA(21:0/i-24:0); catalyst: 1-acyl-sn-glycerol-3-phosphate acyltransferase alpha (AGPAT1)
4. PA(21:0/i-24:0) + Water => Phosphate + DG(21:0/i-24:0/0:0); catalyst: Phosphatidate phosphatase LPIN1 (LPIN1)
5. Anteisopentacosanoyl-CoA + DG(21:0/i-24:0/0:0) => Coenzyme A + TG(21:0/i-24:0/a-25:0); catalyst: Diacylglycerol O-acyltransferase 1 (DGAT1)

Linked pathways:
Glycolysis via Dihydroxyacetone phosphate

Proteins:
Glycerol-3-phosphate acyltransferase 1, mitochondrial (GPAM, Q9HCL2); Glycerol-3-phosphate dehydrogenase [NAD(+)], cytoplasmic (GPD1, P21695); 1-acyl-sn-glycerol-3-phosphate acyltransferase alpha (AGPAT1, Q99943); Diacylglycerol O-acyltransferase 1 (DGAT1, O75907); Phosphatidate phosphatase LPIN1 (LPIN1, Q14693)

Metabolites:
Anteisopentacosanoyl-CoA; Coenzyme A; DG(21:0/i-24:0/0:0); Dihydroxyacetone phosphate; Glycerol 3-phosphate; Heneicosanoyl-CoA; Hydrogen Ion; Isotetracosanoyl-CoA; LPA(21:0/0:0); NAD; NADH; PA(21:0/i-24:0); Phosphate; TG(21:0/i-24:0/a-25:0); Water

References:
PMID 18238778, PMID 21873652, PMID 16214399, PMID 8944226, PMID 24549054, PMID 7772607, PMID 14702039, PMID 17974005

Pathway: De Novo Triacylglycerol Biosynthesis TG(21:0/i-24:0/a-25:0) (SMP0035998, PW036900)